One subsystem of Generated by homology with MetaCyc database (JunGeng/Microbiota-D3), a genome-scale metabolic model of Anaerostipes caccae L1-92: 3 reactions and 3 genes.

1. Enzyme IIscr, EC 2.7.1.211
   Hpr-pi-phospho-L-histidines + sucrose → sucrose 6G-phosphate + -His-  (system)
   Genes: WP_006566004.1

2. sucrose hydrolase;sucrase;sucrose-6-phosphate hydrolase
   sucrose 6G-phosphate + H2O → beta-D-fructofuranose + beta-D-glucose 6-phosphate  (system)
   Genes: WP_006566003.1

3. fructokinase;ATP:D-fructose 6-phosphotransferase;manno(fructo)kinase, EC 2.7.1.4
   ATP + beta-D-fructofuranose → ADP + beta-D-fructofuranose 6-phosphate + H+  (system)
   Genes: LCQ53_RS12035

Subsystem: sucrose degradation I (sucrose phosphotransferase)